De Novo Triacylglycerol Biosynthesis TG(20:0/22:1(13Z)/22:0) (PW135294)

Organism: Mus musculus
Category: Metabolic
Propagated by homology from PW020033

Description
A triglyceride (TG, triacylglycerol, TAG, or triacylglyceride) is an ester derived from glycerol and three fatty acids. Triglycerides are the main constituents of body fat in humans and other animals, as well as vegetable fat. They are also present in the blood to enable the bidirectional transference of adipose fat and blood glucose from the liver, and are a major component of human skin oils. (Wikipedia) De novo biosynthesis of triglycerides is also known as the phosphatidic acid pathway, and it is mainly associated with the liver and adipose tissue. All membrane-localized enzymes are coloured dark green in the image. First, dihydroxyacetone phosphate (or glycerone phosphate) from glycolysis is used by the cytosolic enzyme glycerol-3-phosphate dehydrogenase [NAD(+)] to synthesize sn-glycerol 3-phosphate. Second, the mitochondrial outer membrane enzyme glycerol-3-phosphate acyltransferase esterifies an acyl-group to the sn-1 position of sn-glycerol 3-phosphate to form 1-acyl-sn-glycerol 3-phosphate (lysophosphatidic acid or LPA). The next three steps are localized to the endoplasmic reticulum membrane. The enzyme 1-acyl-sn-glycerol-3-phosphate acyltransferase converts LPA into phosphatidic acid (1,2-diacyl-sn-glycerol 3-phosphate) by esterifying an acyl-group to the sn-2 position of the glycerol backbone. Next, magnesium-dependent phosphatidate phosphatase catalyzes the conversion of phosphatidic acid into diacylglycerol. Last, the enzyme diacylglycerol O-acyltransferase synthesizes triacylglycerol from diacylglycerol and a fatty acyl-CoA.

Proteins
Glycerol-3-phosphate dehydrogenase [NAD(+)], cytoplasmic (Gpd1, P13707)

Metabolites
Coenzyme A; DG(20:0/22:1(13Z)/0:0); Dihydroxyacetone phosphate; Docosanoyl-CoA; Eicosanoyl-CoA; Erucoyl-CoA; Glycerol 3-phosphate; Hydrogen Ion; LysoPA(20:0/0:0); NAD; NADH; PA(20:0/22:1(13Z)); Phosphate; TG(20:0/22:1(13Z)/22:0); Water

Reactions among these elements
1. Dihydroxyacetone phosphate + NADH => Glycerol 3-phosphate + NAD; enzyme: Glycerol-3-phosphate dehydrogenase [NAD(+)], cytoplasmic (Gpd1)
2. Eicosanoyl-CoA + Glycerol 3-phosphate => Coenzyme A + LysoPA(20:0/0:0); enzyme: Glycerol-3-phosphate acyltransferase (Gpam)
3. LysoPA(20:0/0:0) + Erucoyl-CoA => Coenzyme A + PA(20:0/22:1(13Z)); enzyme: 1-Acyl-sn-glycerol-3-phosphate acyltransferase (Agpat2)
4. PA(20:0/22:1(13Z)) + Water => DG(20:0/22:1(13Z)/0:0) + Phosphate; enzyme: Phosphatidate phosphatase (Lpin1)
5. DG(20:0/22:1(13Z)/0:0) + Docosanoyl-CoA => TG(20:0/22:1(13Z)/22:0) + Coenzyme A; enzyme: Diacylglycerol O-acyltransferase